Pyruvate metabolism in Yersinia pestis biovar Microtus str. 91001
Subsystem of Path2Models BMID000000140341, a genome-scale metabolic model of Yersinia pestis biovar Microtus str. 91001. It holds 37 reactions and 50 genes.
The model assigns no subsystems; reactions are grouped by the KEGG pathway of their KEGG reaction, so a group may be only a fragment of its pathway. Arrows are two-way because the pipeline did not curate directions.

- CoA + acetyl phosphate(2-) <-> acetyl-CoA(4-) + phosphate in the intracellular. acetyl-CoA:phosphate acetyltransferase (EC 2.3.1.8), encoded by YP_2378.
- dihydrolipoylprotein + acetyl-CoA(4-) <-> CoA + [Dihydrolipoyllysine-residue acetyltransferase] S-acetyldihydrolipoyllysine in the intracellular. acetyl-CoA:enzyme N6-(dihydrolipoyl)lysine S-acetyltransferase (EC 2.3.1.12), encoded by YP_0266 or YP_0265 or YP_0268 or YP_3131.
- H(+) + [Dihydrolipoyllysine-residue acetyltransferase] S-acetyldihydrolipoyllysine + Thiamine diphosphate <-> 2-Hydroxyethyl-ThPP + Enzyme N6-(lipoyl)lysine in the intracellular. R03270 (EC 1.2.4.1), encoded by YP_0265 or YP_0266 or YP_0268 or YP_3131.
- H(+) + H(+) + pyruvate + Thiamine diphosphate <-> CO(2) + 2-Hydroxyethyl-ThPP in the intracellular. pyruvate:thiamin diphosphate acetaldehydetransferase (decarboxylating) (EC 1.2.4.1, 2.2.1.6, 4.1.1.1), encoded by YP_0265 or YP_2079 or YP_2080 or YP_3147 or YP_3148 or YP_3646 or YP_3647 or YP_0266 or YP_0268 or YP_3131.
- CO(2) + ADP + phosphoenolpyruvate <-> ATP + oxaloacetate in the intracellular. ATP:oxaloacetate carboxy-lyase (transphosphorylating;phosphoenolpyruvate-forming) (EC 4.1.1.49), encoded by YP_0139 or YP_3121.
- H(+) + NADH(2-) + oxaloacetate <-> NAD(+) + (S)-malate in the intracellular. (S)-malate:NAD+ oxidoreductase (EC 1.1.1.299, 1.1.1.37, 1.1.1.38), encoded by YP_0567.
- H2O + fumarate(2-) <-> (S)-malate in the intracellular. (S)-malate hydro-lyase (fumarate-forming) (EC 4.2.1.2), encoded by YP_0352 or YP_2061.
- NAD(+) + (S)-malate <-> NADH(2-) + CO(2) + pyruvate in the intracellular. (S)-malate:NAD+ oxidoreductase (decarboxylating) (EC 1.1.1.38, 1.1.1.39, 1.1.1.40, 4.1.1.3), encoded by YP_1401 or YP_2657.
- H(+) + oxaloacetate + phosphate <-> CO(2) + H2O + phosphoenolpyruvate in the intracellular. phosphate:oxaloacetate carboxy-lyase (adding phosphate;phosphoenolpyruvate-forming) (EC 4.1.1.31), encoded by YP_3121 or YP_0139.
- CO(2) + pyruvate + NADPH <-> NADP(+) + (S)-malate in the intracellular. (S)-Malate:NADP+ oxidoreductase(oxaloacetate-decarboxylating) (EC 1.1.1.38, 1.1.1.39, 1.1.1.40, 4.1.1.3), encoded by YP_2657.
- H2O + acetyl-CoA(4-) + glyoxylate <-> H(+) + CoA + (S)-malate in the intracellular. acetyl-CoA:glyoxylate C-acetyltransferase (thioester-hydrolysing, carboxymethyl-forming) (EC 2.3.3.9, 4.1.3.2), encoded by YP_3088.
- pyruvate + (S)-malate <-> (S)-lactate + oxaloacetate in the intracellular. (S)-Lactate:oxaloacetate oxidoreductase (EC 1.1.99.7), encoded by YP_1457.
- 2 H(+) + pyruvate + 2 ferrocytochrome c <-> (S)-lactate + 2 ferricytochrome c in the intracellular. (S)-Lactate:ferricytochrome-c 2-oxidoreductase (EC 1.1.2.3), encoded by YP_1457.
- H(+) + NADH(2-) + pyruvate <-> (S)-lactate + NAD(+) in the intracellular. (S)-Lactate:NAD+ oxidoreductase (EC 1.1.1.27), encoded by YP_1457.
- H(+) + NADH(2-) + Enzyme N6-(lipoyl)lysine <-> dihydrolipoylprotein + NAD(+) in the intracellular. enzyme N6-(dihydrolipoyl)lysine:NAD+ oxidoreductase (EC 1.8.1.4), encoded by YP_0268 or YP_3131 or YP_1042 or YP_1043 or YP_0265 or YP_0266.
- H(+) + NADH(2-) + acetyl-CoA(4-) <-> CoA + acetaldehyde + NAD(+) in the intracellular. acetaldehyde:NAD+ oxidoreductase (CoA-acetylating) (EC 1.2.1.10), encoded by YP_1976.
- H(+) + NADH(2-) + pyruvate <-> (R)-lactate + NAD(+) in the intracellular. (R)-Lactate:NAD+ oxidoreductase (EC 1.1.1.28), encoded by YP_0960 or YP_2115.
- H(+) + (R)-lactate + glutathione <-> (R)-S-lactoylglutathionate(1-) + H2O in the intracellular. (R)-S-Lactoylglutathione hydrolase (EC 3.1.2.6), encoded by YP_2770.
- methylglyoxal + glutathione <-> (R)-S-lactoylglutathionate(1-) in the intracellular. (R)-S-Lactoylglutathione methylglyoxal-lyase (isomerizing) (EC 4.4.1.5), encoded by YP_2167.
- H(+) + oxaloacetate + GTP <-> CO(2) + GDP(2-) + phosphoenolpyruvate in the intracellular. GTP:oxaloacetate carboxy-lyase (adding GTP;phosphoenolpyruvate-forming) (EC 4.1.1.32), encoded by YP_0139 or YP_3121.
- H2O + pyruvate + Ubiquinone <-> CO(2) + acetate + Ubiquinol in the intracellular. pyruvate:ubiquinone oxidoreductase (EC 1.2.5.1), encoded by YP_1237.
- acetyl phosphate(2-) + ADP <-> acetate + ATP in the intracellular. ATP:acetate phosphotransferase (EC 2.7.2.1, 2.7.2.15), encoded by YP_2377.
- H(+) + acetate + ATP <-> diphosphate(3-) + acetyl AMP in the intracellular. ATP:acetate adenylyltransferase (EC 6.2.1.1), encoded by YP_0406.
- H(+) + AMP + acetyl-CoA(4-) <-> CoA + acetyl AMP in the intracellular. acetyl adenylate:CoA acetyltransferase (EC 6.2.1.1), encoded by YP_0406.
- acetyl phosphate(2-) + phosphate <-> diphosphate(3-) + acetate in the intracellular. diphosphate:acetate phosphotransferase (EC 2.7.2.12), encoded by YP_2377.
- H2O + acetyl phosphate(2-) <-> H(+) + acetate + phosphate in the intracellular. Acetyl phosphate phosphohydrolase (EC 3.6.1.7), encoded by YP_1337.
- CoA + acetate + ATP <-> acetyl-CoA(4-) + ADP + phosphate in the intracellular. Acetate:CoA ligase (ADP-forming) (EC 6.2.1.13), encoded by YP_0406.
- H2O + acetyl-CoA(4-) + 3-methyl-2-oxobutanoate <-> H(+) + CoA + (2S)-2-isopropylmalate(2-) in the intracellular. acetyl-CoA:3-methyl-2-oxobutanoate C-acetyltransferase (thioester-hydrolysing, carboxymethyl-forming) (EC 2.3.3.13, 4.1.3.12), encoded by YP_3649.
- CoA + pyruvate <-> acetyl-CoA(4-) + formate in the intracellular. Acetyl-CoA:formate C-acetyltransferase (EC 1.97.1.4, 2.3.1.54), encoded by YP_1210 or YP_0265 or YP_0266 or YP_0268 or YP_3131.
- H(+) + malonyl-CoA(5-) + ADP + phosphate <-> acetyl-CoA(4-) + ATP + bicarbonate in the intracellular. Acetyl-CoA:carbon-dioxide ligase (ADP-forming) (EC 6.4.1.2), encoded by YP_2396 or YP_2790 or YP_3887 or YP_3888.
- H(+) + CO(2) + reduced ferredoxin + acetyl-CoA(4-) <-> CoA + oxidized ferredoxin + pyruvate in the intracellular. pyruvate:ferredoxin 2-oxidoreductase (CoA-acetylating) (EC 1.2.7.-, 1.2.7.1), encoded by YP_0265 or YP_0266 or YP_0268 or YP_1210 or YP_3131 or YP_2120.
- pyruvate + ATP <-> H(+) + ADP + phosphoenolpyruvate in the intracellular. ATP:pyruvate 2-O-phosphotransferase (EC 2.7.1.40), encoded by YP_1907 or YP_2180 or YP_2749 or YP_2196.
- H2O + pyruvate + ATP <-> 2 H(+) + AMP + phosphoenolpyruvate + phosphate in the intracellular. ATP:pyruvate,water phosphotransferase (EC 2.7.9.2), encoded by YP_2196 or YP_1907 or YP_2180.
- pyruvate + ribonucleoside triphosphate <-> ribonucleoside diphosphate + phosphoenolpyruvate in the intracellular. NTP:pyruvate O2-phosphotransferase (EC 2.7.1.40), encoded by YP_1907 or YP_2180 or YP_2196.
- H(+) + CO(2) + phosphoenolpyruvate + IDP <-> ITP(3-) + oxaloacetate in the intracellular. ITP:oxaloacetate carboxy-lyase (adding ITP; phosphoenolpyruvate-forming) (EC 4.1.1.32, 4.1.1.49), encoded by YP_0139 or YP_3121.
- H(+) + oxaloacetate + NADPH <-> NADP(+) + (S)-malate in the intracellular. (S)-malate:NADP+ oxidoreductase (EC 1.1.1.299, 1.1.1.82), encoded by YP_0567.
- succinate(2-) + Ubiquinone <-> Ubiquinol + fumarate(2-) in the intracellular. Succinate:ubiquinone oxidoreductase (EC 1.3.5.1), encoded by YP_0512 or YP_0513 or YP_0514 or YP_0515 or YP_1044 or YP_1045 or YP_1046 or YP_1047.

Genes: YP_0265, YP_2079, YP_2080, YP_3147, YP_3148, YP_3646, YP_3647, YP_0266, YP_0268, YP_3131, YP_1907, YP_2180, YP_2749, YP_2196, YP_1042, YP_1043, YP_0139, YP_3121, YP_0352, YP_2061, YP_0567, YP_3649, YP_1976, YP_2378, YP_2377, YP_2167, YP_0960, YP_2115, YP_2770, YP_1401, YP_2657, YP_1210, YP_3088, YP_1457, YP_1237, YP_0406, YP_2396, YP_2790, YP_3887, YP_3888, YP_1337, YP_2120, YP_0512, YP_0513, YP_0514, YP_0515, YP_1044, YP_1045, YP_1046, YP_1047